Retinol metabolism in Odoribacter laneus (metagenomic species pangenome msp_0216)
Subsystem of Gut microbiome atlas model msp_0216, a genome-scale metabolic model of Odoribacter laneus (metagenomic species pangenome msp_0216). It holds 3 reactions.
The model file names no subsystems; reactions are grouped by the subsystem or pathway that their identifiers have in BiGG, VMH, KEGG or MetaCyc, so a group may be only a fragment of its pathway.

1. retinol: NADP+ oxidoreductase, EC 1.1.1.-, 1.1.1.300
   NADPH + H+ + Retinal → NADP + Retinol  (cytosol)

2. 11-cis-retinol: NADP+ oxidoreductase, EC 1.1.1.-
   NADPH + H+ + 11-cis-Retinal → NADP + 11-cis-Retinol  (cytosol)

3. rxn11894, EC 1.1.1.-
   NADP + 9-cis-Retinol ⇌ NADPH + H+ + 9-cis-Retinal  (cytosol)